AGORA2 Lachnoanaerobaculum saburreum DSM 3986: Tyrosine metabolism
Organism: Lachnoanaerobaculum saburreum DSM 3986
3 reactions and 5 genes.
Reactions are grouped by the subsystem they have in other AGORA2 strains.

1. prephenate dehydrogenase, EC 1.3.1.12
   NAD+ + Prephenate → 3-(4-hydroxyphenyl)pyruvate + CO2 + NADH  (cytoplasm)
   Genes: HMPREF0381_RS06275
   MetaNetX MNXR4402

2. Tyrosine Transaminase, EC 2.6.1.1, 2.6.1.5, 2.6.1.57, 2.6.1.9
   2-Oxoglutarate + L-tyrosine ⇌ 3-(4-hydroxyphenyl)pyruvate + L-glutamate  (cytoplasm)
   Genes: HMPREF0381_RS13910 or HMPREF0381_RS10480 or HMPREF0381_RS12050 or HMPREF0381_RS07365 or HMPREF0381_RS07365
   KEGG R00734; MetaNetX MNXR105000

3. PrephenateNADP+ oxidoreductase(decarboxylating), EC 1.3.1.13
   NADP+ + Prephenate → 3-(4-hydroxyphenyl)pyruvate + CO2 + NADPH  (cytoplasm)
   Genes: HMPREF0381_RS06275
   MetaNetX MNXR4403

Genes: HMPREF0381_RS06275, HMPREF0381_RS13910, HMPREF0381_RS10480, HMPREF0381_RS12050, HMPREF0381_RS07365